De Novo Triacylglycerol Biosynthesis TG(18:1(11Z)/18:1(11Z)/20:4(8Z,11Z,14Z,17Z)) (SMP0090130, PW091150)

Organism: Rattus norvegicus
Category: Metabolic

Description
A triglyceride (TG, triacylglycerol, TAG, or triacylglyceride) is an ester derived from glycerol and three fatty acids. Triglycerides are the main constituents of body fat in humans and other animals, as well as vegetable fat. They are also present in the blood to enable the bidirectional transference of adipose fat and blood glucose from the liver, and are a major component of human skin oils (Wikipedia). De novo biosynthesis of triglycerides is also known as the phosphatidic acid pathway, and it is mainly associated with the liver and adipose tissue. All membrane-localized enzymes are coloured dark green in the image. First, dihydroxyacetone phosphate (or glycerone phosphate) from glycolysis is used by the cytosolic enzyme glycerol-3-phosphate dehydrogenase [NAD(+)] to synthesize sn-glycerol 3-phosphate. Second, the mitochondrial outer membrane enzyme glycerol-3-phosphate acyltransferase esterifies an acyl-group to the sn-1 position of sn-glycerol 3-phosphate to form 1-acyl-sn-glycerol 3-phosphate (lysophosphatidic acid or LPA). The next three steps are localized to the endoplasmic reticulum membrane. The enzyme 1-acyl-sn-glycerol-3-phosphate acyltransferase converts LPA into phosphatidic acid (1,2-diacyl-sn-glycerol 3-phosphate) by esterifying an acyl-group to the sn-2 position of the glycerol backbone. Next, magnesium-dependent phosphatidate phosphatase catalyzes the conversion of phosphatidic acid into diacylglycerol. Last, the enzyme diacylglycerol O-acyltransferase synthesizes triacylglycerol from diacylglycerol and a fatty acyl-CoA.

Steps
1. NADH + Dihydroxyacetone phosphate + Hydrogen Ion => NAD + Glycerol 3-phosphate; enzyme: Glycerol-3-phosphate dehydrogenase [NAD(+)], cytoplasmic (Gpd1l)
2. Glycerol 3-phosphate + cis-Vaccenoyl-CoA => Coenzyme A + LPA(18:1(11Z)/0:0); enzyme: Glycerol-3-phosphate acyltransferase 2, mitochondrial (Gpat2)
3. Transport: LPA(18:1(11Z)/0:0) [Mitochondrial Outer Membrane] => LPA(18:1(11Z)/0:0) [Endoplasmic Reticulum Membrane]
4. LPA(18:1(11Z)/0:0) + cis-Vaccenoyl-CoA => Coenzyme A + PA(18:1(11Z)/18:1(11Z)); enzyme: 1-acylglycerol-3-phosphate O-acyltransferase 1
5. Water + PA(18:1(11Z)/18:1(11Z)) => Phosphate + DG(18:1(11Z)/18:1(11Z)/0:0); enzyme: Lipin 2
6. Eicosatetraenoyl-CoA + DG(18:1(11Z)/18:1(11Z)/0:0) => Coenzyme A + TG(18:1(11Z)/18:1(11Z)/20:4(8Z,11Z,14Z,17Z)); enzyme: Diacylglycerol O-acyltransferase (Dgat1)

Linked pathways
Glycolysis via Dihydroxyacetone phosphate

Proteins
Glycerol-3-phosphate dehydrogenase [NAD(+)] (Gpd1l, D3ZAP9); Glycerol-3-phosphate acyltransferase 2, mitochondrial (Gpat2, D3ZI76); 1-acylglycerol-3-phosphate O-acyltransferase 1; Lipin 2; Diacylglycerol O-acyltransferase 1 (Dgat1, Q9ERM3)

Metabolites
Coenzyme A; DG(18:1(11Z)/18:1(11Z)/0:0); Dihydroxyacetone phosphate; Eicosatetraenoyl-CoA; Glycerol 3-phosphate; Hydrogen Ion; LPA(18:1(11Z)/0:0); NAD; NADH; PA(18:1(11Z)/18:1(11Z)); Phosphate; TG(18:1(11Z)/18:1(11Z)/20:4(8Z,11Z,14Z,17Z)); Water; cis-Vaccenoyl-CoA